Polyketide sugar unit biosynthesis in Paenibacillus polymyxa (strain SC2)
Subsystem of Path2Models BMID000000140438, a genome-scale metabolic model of Paenibacillus polymyxa (strain SC2). It holds 4 reactions and 12 genes.
The model assigns no subsystems; reactions are grouped by the KEGG pathway of their KEGG reaction, so a group may be only a fragment of its pathway. Arrows are two-way because the pipeline did not curate directions.

- H(+) + dTDP-4-dehydro-6-deoxy-L-mannose(2-) + NADPH <-> NADP(+) + dTDP-6-deoxy-beta-L-mannose in the intracellular. dTDP-6-deoxy-L-talose:NADP+ 4-oxidoreductase (EC 1.1.1.133, 1.1.1.134), encoded by PPSC2_c4302 or PPSC2_c4823 or MetaCyc_GBY1_4973_MONOMER. KEGG R02776, R02777.
- dTDP-4-dehydro-6-deoxy-L-mannose(2-) <-> dTDP-4-dehydro-6-deoxy-alpha-D-glucose in the intracellular. dTDP-4-dehydro-6-deoxy-D-glucose 3,5-epimerase (EC 5.1.3.13), encoded by PPSC2_c4825 or PPSC2_c4901 or MetaCyc_GBY1_4975_MONOMER. KEGG R06514.
- H2O + dTDP-4-dehydro-6-deoxy-alpha-D-glucose <-> dTDP-alpha-D-glucose in the intracellular. dTDPglucose 4,6-hydro-lyase (EC 4.2.1.46), encoded by PPSC2_c4824 or MetaCyc_GBY1_4974_MONOMER. KEGG R06513.
- H(+) + diphosphate(3-) + dTDP-alpha-D-glucose <-> H(+) + dTTP(3-) + alpha-D-glucose 1-phosphate(2-) in the intracellular. dTTP:alpha-D-glucose-1-phosphate thymidylyltransferase (EC 2.7.7.24, 2.7.7.33), encoded by PPSC2_c4314 or PPSC2_c4826 or MetaCyc_GBY1_4427_MONOMER or MetaCyc_GBY1_4975_MONOMER or MetaCyc_GBY1_4976_MONOMER. KEGG R02328.